Amino sugar and nucleotide sugar metabolism in Lawsonella clevelandensis
Subsystem of 1528099.0 (lanl/friendlyNets), a genome-scale metabolic model of Lawsonella clevelandensis. It holds 8 reactions and 5 genes.
The model file names no subsystems; reactions are grouped by the subsystem or pathway that their identifiers have in BiGG, VMH, KEGG or MetaCyc, so a group may be only a fragment of its pathway.

reaction | equation | compartment | EC | gene rule | PMID
UDP-N-acetylmuramate:NADP+ oxidoreductase | NADP + UDP-MurNAc ⇌ UDP-N-acetylglucosamine enolpyruvate + NADPH + H+ | cytosol | 1.1.1.158, 1.3.1.98 | VHO00311.1 | -
chitobiose N-acetylglucosaminohydrolase | Chitobiose + H2O → 2 N-Acetyl-D-glucosamine | cytosol | 3.2.1.52 | VHO00204.1 | -
Acetyl-CoA:D-glucosamine-1-phosphate N-acetyltransferase | D-Glucosamine1-phosphate + Acetyl-CoA → N-Acetyl-D-glucosamine1-phosphate + CoA + H+ | cytosol | 2.3.1.157 | VHO00017.1 and VHO00017.1 | -
UTP:N-acetyl-alpha-D-glucosamine-1-phosphate uridylyltransferase | UTP + N-Acetyl-D-glucosamine1-phosphate → PPi + UDP-N-acetylglucosamine | cytosol | 2.7.7.23 | VHO00017.1 and VHO00017.1 | -
Phosphoenolpyruvate:UDP-N-acetyl-D-glucosamine 1-carboxyvinyl-transferase | UDP-N-acetylglucosamine + Phosphoenolpyruvate → Phosphate + UDP-N-acetylglucosamine enolpyruvate | cytosol | 2.5.1.7 | VHO00145.1 | -
UDP-N-acetyl-D-glucosamine 4-epimerase | UDP-N-acetylglucosamine → UDP-N-acetyl-D-galactosamine | cytosol | 5.1.3.2, 5.1.3.7 | - | -
UDP-N-acetyl-D-glucosamine 2-epimerase | UDP-N-acetylglucosamine → UDP-N-acetyl-D-mannosamine | cytosol | 5.1.3.14 | - | -
D-Glucosamine 1-phosphate 1,6-phosphomutase | D-Glucosamine1-phosphate ⇌ D-Glucosamine phosphate | cytosol | 5.4.2.10 | VHO00182.1 | -

Genes: VHO00311.1, VHO00145.1, VHO00204.1, VHO00017.1, VHO00182.1